One subsystem of Model Exported from COBRA Toolbox (hongzhonglu/yeast_GEM_multi_omics_analysis), a genome-scale metabolic model of Saccharomyces cerevisiae S288C: 30 reactions.

1. phosphatidate (1-16:0, 2-16:1) transport, ER membrane-mitochondrial membrane
   phosphatidate (1-16:0, 2-16:1) (s_2954) ⇌ phosphatidate (1-16:0, 2-16:1) (s_3092)  (cytoplasm)

2. phosphatidate (1-16:1, 2-16:1) transport, ER membrane-mitochondrial membrane
   phosphatidate (1-16:1, 2-16:1) (s_2956) ⇌ phosphatidate (1-16:1, 2-16:1) (s_3097)  (cytoplasm)

3. phosphatidate (1-18:0, 2-16:1) transport, ER membrane-mitochondrial membrane
   phosphatidate (1-18:0, 2-16:1) (s_2958) ⇌ phosphatidate (1-18:0, 2-16:1) (s_3099)  (cytoplasm)

4. phosphatidate (1-18:1, 2-16:1) transport, ER membrane-mitochondrial membrane
   phosphatidate (1-18:1, 2-16:1) (s_2960) ⇌ phosphatidate (1-18:1, 2-16:1) (s_3101)  (cytoplasm)

5. phosphatidate (1-16:0, 2-18:1) transport, ER membrane-mitochondrial membrane
   phosphatidate (1-16:0, 2-18:1) (s_2955) ⇌ phosphatidate (1-16:0, 2-18:1) (s_3103)  (cytoplasm)

6. phosphatidate (1-16:1, 2-18:1) transport, ER membrane-mitochondrial membrane
   phosphatidate (1-16:1, 2-18:1) (s_2957) ⇌ phosphatidate (1-16:1, 2-18:1) (s_3105)  (cytoplasm)

7. phosphatidyl-L-serine (1-16:0, 2-16:1) transport, ER membrane-mitochondrial membrane
   phosphatidyl-L-serine (1-16:0, 2-16:1) (s_3109) ⇌ phosphatidyl-L-serine (1-16:0, 2-16:1) (s_3128)  (cytoplasm)

8. phosphatidyl-L-serine (1-16:1, 2-16:1) transport, ER membrane-mitochondrial membrane
   phosphatidyl-L-serine (1-16:1, 2-16:1) (s_3110) ⇌ phosphatidyl-L-serine (1-16:1, 2-16:1) (s_3131)  (cytoplasm)

9. phosphatidyl-L-serine (1-18:0, 2-16:1) transport, ER membrane-mitochondrial membrane
   phosphatidyl-L-serine (1-18:0, 2-16:1) (s_3111) ⇌ phosphatidyl-L-serine (1-18:0, 2-16:1) (s_3133)  (cytoplasm)

10. phosphatidyl-L-serine (1-18:1, 2-16:1) transport, ER membrane-mitochondrial membrane
   phosphatidyl-L-serine (1-18:1, 2-16:1) (s_3112) ⇌ phosphatidyl-L-serine (1-18:1, 2-16:1) (s_3135)  (cytoplasm)

11. phosphatidyl-L-serine (1-16:0, 2-18:1) transport, ER membrane-mitochondrial membrane
   phosphatidyl-L-serine (1-16:0, 2-18:1) (s_3113) ⇌ phosphatidyl-L-serine (1-16:0, 2-18:1) (s_3137)  (cytoplasm)

12. phosphatidyl-L-serine (1-16:1, 2-18:1) transport, ER membrane-mitochondrial membrane
   phosphatidyl-L-serine (1-16:1, 2-18:1) (s_3114) ⇌ phosphatidyl-L-serine (1-16:1, 2-18:1) (s_3139)  (cytoplasm)

13. phosphatidyl-L-serine (1-18:0, 2-18:1) transport, ER membrane-mitochondrial membrane
   phosphatidyl-L-serine (1-18:0, 2-18:1) (s_3115) ⇌ phosphatidyl-L-serine (1-18:0, 2-18:1) (s_3141)  (cytoplasm)

14. phosphatidyl-L-serine (1-18:1, 2-18:1) transport, ER membrane-mitochondrial membrane
   phosphatidyl-L-serine (1-18:1, 2-18:1) (s_3116) ⇌ phosphatidyl-L-serine (1-18:1, 2-18:1) (s_3143)  (cytoplasm)

15. phosphatidylethanolamine (1-16:0, 2-16:1) transport, mitochondrial membrane-ER membrane
   phosphatidylethanolamine (1-16:0, 2-16:1) (s_3130) ⇌ phosphatidylethanolamine (1-16:0, 2-16:1) (s_3181)  (cytoplasm)

16. phosphatidylethanolamine (1-16:1, 2-16:1) transport, mitochondrial membrane-ER membrane
   phosphatidylethanolamine (1-16:1, 2-16:1) (s_3132) ⇌ phosphatidylethanolamine (1-16:1, 2-16:1) (s_3185)  (cytoplasm)

17. phosphatidylethanolamine (1-18:0, 2-16:1) transport, mitochondrial membrane-ER membrane
   phosphatidylethanolamine (1-18:0, 2-16:1) (s_3134) ⇌ phosphatidylethanolamine (1-18:0, 2-16:1) (s_3187)  (cytoplasm)

18. phosphatidylethanolamine (1-18:1, 2-16:1) transport, mitochondrial membrane-ER membrane
   phosphatidylethanolamine (1-18:1, 2-16:1) (s_3136) ⇌ phosphatidylethanolamine (1-18:1, 2-16:1) (s_3189)  (cytoplasm)

19. phosphatidylethanolamine (1-16:0, 2-18:1) transport, mitochondrial membrane-ER membrane
   phosphatidylethanolamine (1-16:0, 2-18:1) (s_3138) ⇌ phosphatidylethanolamine (1-16:0, 2-18:1) (s_3191)  (cytoplasm)

20. phosphatidylethanolamine (1-16:1, 2-18:1) transport, mitochondrial membrane-ER membrane
   phosphatidylethanolamine (1-16:1, 2-18:1) (s_3140) ⇌ phosphatidylethanolamine (1-16:1, 2-18:1) (s_3193)  (cytoplasm)

21. phosphatidylethanolamine (1-18:0, 2-18:1) transport, mitochondrial membrane-ER membrane
   phosphatidylethanolamine (1-18:0, 2-18:1) (s_3142) ⇌ phosphatidylethanolamine (1-18:0, 2-18:1) (s_3195)  (cytoplasm)

22. phosphatidylethanolamine (1-18:1, 2-18:1) transport, mitochondrial membrane-ER membrane
   phosphatidylethanolamine (1-18:1, 2-18:1) (s_3144) ⇌ phosphatidylethanolamine (1-18:1, 2-18:1) (s_3197)  (cytoplasm)

23. phosphatidylcholine (1-16:0, 2-16:1) transport, ER membrane-mitochondrial membrane
   phosphatidylcholine (1-16:0, 2-16:1) (s_3207) ⇌ phosphatidylcholine (1-16:0, 2-16:1) (s_3296)  (cytoplasm)

24. phosphatidylcholine (1-16:1, 2-16:1) transport, ER membrane-mitochondrial membrane
   phosphatidylcholine (1-16:1, 2-16:1) (s_3208) ⇌ phosphatidylcholine (1-16:1, 2-16:1) (s_3298)  (cytoplasm)

25. phosphatidylcholine (1-18:0, 2-16:1) transport, ER membrane-mitochondrial membrane
   phosphatidylcholine (1-18:0, 2-16:1) (s_3209) ⇌ phosphatidylcholine (1-18:0, 2-16:1) (s_3300)  (cytoplasm)

26. phosphatidylcholine (1-18:1, 2-16:1) transport, ER membrane-mitochondrial membrane
   phosphatidylcholine (1-18:1, 2-16:1) (s_3210) ⇌ phosphatidylcholine (1-18:1, 2-16:1) (s_3302)  (cytoplasm)

27. phosphatidylcholine (1-16:0, 2-18:1) transport, ER membrane-mitochondrial membrane
   phosphatidylcholine (1-16:0, 2-18:1) (s_3211) ⇌ phosphatidylcholine (1-16:0, 2-18:1) (s_3304)  (cytoplasm)

28. phosphatidylcholine (1-16:1, 2-18:1) transport, ER membrane-mitochondrial membrane
   phosphatidylcholine (1-16:1, 2-18:1) (s_3212) ⇌ phosphatidylcholine (1-16:1, 2-18:1) (s_3305)  (cytoplasm)

29. phosphatidylcholine (1-18:0, 2-18:1) transport, ER membrane-mitochondrial membrane
   phosphatidylcholine (1-18:0, 2-18:1) (s_3213) ⇌ phosphatidylcholine (1-18:0, 2-18:1) (s_3306)  (cytoplasm)

30. phosphatidylcholine (1-18:1, 2-18:1) transport, ER membrane-mitochondrial membrane
   phosphatidylcholine (1-18:1, 2-18:1) (s_3214) ⇌ phosphatidylcholine (1-18:1, 2-18:1) (s_3307)  (cytoplasm)

Subsystem: Transport [erm, mm]